GCF_964247825.1 (pascalaldo/bigg_models_data): Fructose and mannose metabolism
Organism: an organism or community that the file does not name
8 reactions and 14 genes.
The model file names no subsystems; reactions are grouped by the subsystem or pathway that their identifiers have in BiGG, VMH, KEGG or MetaCyc, so a group may be only a fragment of its pathway.

- ATP + D-Galactose => ADP + D-Galactose 6-phosphate + H+ in the cytosol. A6PAG, encoded by CLOINNGCF_964247825_19400.
- ATP + Beta D-Galactose => ADP + D-Galactose 6-phosphate + H+ in the cytosol. A6PAG2, encoded by CLOINNGCF_964247825_19400.
- CTP + D-Fructose 6-phosphate => CDP + D-Fructose 1,6-bisphosphate + H+ in the cytosol. CD6P, encoded by CLOINNGCF_964247825_13315.
- D-Fructose 1-phosphate <=> Dihydroxyacetone phosphate + D-Glyceraldehyde in the cytosol. D Fructose 1 phosphate D glyceraldehyde 3 phosphate lyase (EC 4.1.2.13), encoded by CLOINNGCF_964247825_04900 or CLOINNGCF_964247825_05060 or CLOINNGCF_964247825_07370 or CLOINNGCF_964247825_07705 or CLOINNGCF_964247825_07760 or CLOINNGCF_964247825_08000 or CLOINNGCF_964247825_11585.
- D-Fructose 6-phosphate + ITP => D-Fructose 1,6-bisphosphate + H+ + IDP in the cytosol. ID6P, encoded by CLOINNGCF_964247825_13315.
- GTP + H+ + D-Mannose 1-phosphate => GDP-D-mannose + Diphosphate in the cytosol. Mannose 1 phosphate guanylyltransferase (EC 2.7.7.13), encoded by CLOINNGCF_964247825_06815.
- NAD+ + D-Sorbitol => D-Fructose + H+ + NADH in the cytosol. D sorbitol dehydrogenase  D fructose producing (EC 1.1.1.14, 1.1.1.15), encoded by CLOINNGCF_964247825_05085 or CLOINNGCF_964247825_05100 or CLOINNGCF_964247825_05380 or CLOINNGCF_964247825_19015.
- D-Fructose 6-phosphate + UTP => D-Fructose 1,6-bisphosphate + H+ + UDP in the cytosol. UTP:D-fructose-6-phosphate 1-phosphotransferase EC:2.7.1.11, encoded by CLOINNGCF_964247825_13315.